Organism: Helicobacter pylori Shi470
Category: Metabolite Pathway / Metabolic
Propagated by homology from SMP0001910

Description
Curcumin is metabolized by being reduced through a NADPH dependent curcumin reductase resulting in a dihydrocurcumin. This compound is then reduced again through a NADPH-dependent dihydrocurcumin reductase resulting in a tetrahydrocurcumin. It is not know yet how this compound enters E.coli

Pathway: Curcumin Degradation (SMP0462180)